Gut microbiome atlas model msp_1234: Reactions with no subsystem (part 2 of 2)
Organism: Parvimonas micra (metagenomic species pangenome msp_1234)
376 reactions.

- Isopentenyldiphosphate + all trans Decaprenyl diphosphate → PPi + Bactoprenyl diphosphate in the cytosol. di-trans,poly-cis-decaprenyl-diphosphate:isopentenyl-diphosphate (EC 2.5.1.31), no gene assigned.
- Undecaprenyl-diphospho-N-acetylmuramoyl--N-acetylglucosamine-L-ala-D-glu-meso-2-6-diaminopimeloyl-D-ala-D-ala + two linked disacharide pentapeptide murein units (uncrosslinked, middle of chain) ⇌ Bactoprenyl diphosphate + three linked disacharide pentapeptide murein units (uncrosslinked, middle of chain) in the cytosol. murein polymerizing transglycosylase 2 (three linked units), no gene assigned.
- three linked disacharide pentapeptide murein units (uncrosslinked, middle of chain) ⇌ 2 D-Alanine + three disacharide linked murein units (pentapeptide crosslinked tetrapeptide (A2pm->D-ala) tetrapeptide corsslinked tetrapeptide (A2pm->D-ala)) (middle of chain) in the cytosol. murein crosslinking transpeptidase 1A:(A2pm->D-ala) (periplasm), no gene assigned.
- H2O + two disacharide linked murein units, pentapeptide crosslinked tetrapeptide (A2pm->D-ala) (middle of chain) ⇌ D-Alanine + two disacharide linked murein units, tetrapeptide corsslinked tetrapeptide (A2pm->D-ala) (middle of chain) in the cytosol. murein D,D-carboxypeptidase (murein5px4p) (periplasm) (EC 3.4.16.4), no gene assigned.
- H2O + three disacharide linked murein units (pentapeptide crosslinked tetrapeptide (A2pm->D-ala) tetrapeptide corsslinked tetrapeptide (A2pm->D-ala)) (middle of chain) ⇌ D-Alanine + three disacharide linked murein units (tetrapeptide crosslinked tetrapeptide (A2pm->D-ala) & tetrapeptide corsslinked tetrapeptide (A2pm->D-ala)) (middle of chain) in the cytosol. murein D,D-carboxypeptidase (murein5px4px4p) (periplasm) (EC 3.4.16.4), no gene assigned.
- H2O + two linked disacharide pentapeptide murein units (uncrosslinked, middle of chain) ⇌ D-Alanine + two linked disacharide pentapeptide and tetrapeptide murein units (uncrosslinked, middle of chain) in the cytosol. murein D,D-carboxypeptidase (murein5p5p) (periplasm) (EC 3.4.16.4), no gene assigned.
- H2O + two linked disacharide pentapeptide and tetrapeptide murein units (uncrosslinked, middle of chain) ⇌ D-Alanine + two linked disacharide tetrapeptide murein units (uncrosslinked, middle of chain) in the cytosol. murein D,D-carboxypeptidase (murein5p4p) (periplasm) (EC 3.4.16.4), no gene assigned.
- H2O + two linked disacharide pentapeptide and tripeptide murein units (uncrosslinked, middle of chain) ⇌ D-Alanine + two linked disacharide tetrapeptide and tripeptide murein units (uncrosslinked, middle of chain) in the cytosol. murein D,D-carboxypeptidase (murein5p3p) (periplasm) (EC 3.4.16.4), no gene assigned.
- H2O + two linked disacharide tetrapeptide murein units (uncrosslinked, middle of chain) ⇌ D-Alanine + two linked disacharide tetrapeptide and tripeptide murein units (uncrosslinked, middle of chain) in the cytosol. murein L,D-carboxypeptidase (murein4p4p) (periplasm) (EC 3.4.17.13), no gene assigned.
- H2O + two linked disacharide tetrapeptide and tripeptide murein units (uncrosslinked, middle of chain) ⇌ D-Alanine + two linked disacharide tripeptide murein units (uncrosslinked, middle of chain) in the cytosol. murein L,D-carboxypeptidase (murein4p3p) (periplasm) (EC 3.4.17.13), no gene assigned.
- 45 ATP + 45 D-Alanine + Prenol-45n teichoic acid → 45 PPi + 45 AMP + Prenol-45n teichoic acid-alanine substituted in the cytosol. D-alanine-poly(phosphoribitol) ligase (EC 6.1.1.13), no gene assigned.
- H2O + two disacharide linked murein units, pentapeptide crosslinked tetrapeptide (A2pm->D-ala) (middle of chain) ⇌ two linked disacharide pentapeptide and tetrapeptide murein units (uncrosslinked, middle of chain) in the cytosol. murein D,D-endopeptidase (murein5px4p) (periplasm), no gene assigned.
- H2O + 5'-Ribonucleotide → Phosphate + H+ + Ribonucleoside in the cytosol. 5'-ribonucleotide phosphohydrolase (EC 3.1.3.5), no gene assigned.
- NADPH + H+ + L-Sorbose → NADP + Sorbitol in the cytosol. D-glucitol:NADP+ oxidoreductase (EC 1.1.1.289), no gene assigned.
- ATP + CoA + H+ + fa1 → PPi + AMP + fa1coa in the cytosol. FACOAL140(ISO) (EC 6.2.1.3), no gene assigned.
- ATP + CoA + H+ + fa4 → PPi + AMP + fa4coa in the cytosol. FACOAL150(anteiso) (EC 6.2.1.3), no gene assigned.
- ATP + CoA + H+ + fa3 → PPi + AMP + fa3coa in the cytosol. FACOAL150(ISO) (EC 6.2.1.3), no gene assigned.
- ATP + CoA + H+ + fa6 → PPi + AMP + fa6coa in the cytosol. FACOAL160(ISO) (EC 6.2.1.3), no gene assigned.
- ATP + CoA + H+ + fa12 → PPi + AMP + fa12coa in the cytosol. FACOAL170(anteiso) (EC 6.2.1.3), no gene assigned.
- ATP + CoA + H+ + fa11 → PPi + AMP + fa11coa in the cytosol. FACOAL170(ISO) (EC 6.2.1.3), no gene assigned.
- H2O + NAD + Aminoacetaldehyde → NADH + Glycine + 2 H+ in the cytosol. aldehyde dehydrogenase (aminoacetaldehyde, NAD), no gene assigned.
- H2O2 + 2 Cl- + 2 RH ⇌ 2 H2O + 2 RCl in the cytosol. Chloride:hydrogen-peroxide oxidoreductase (EC 1.11.1.10), no gene assigned.
- H2O2 + Cl- + RH ⇌ 2 H2O + RCl in the cytosol. chloride:hydrogen-peroxide oxidoreductase (EC 1.11.1.10), no gene assigned.
- NADH + NH3 + 2-Oxo acid → H2O + NAD + alpha-Amino acid in the cytosol. rxn05778 (EC 1.4.1.1, 1.4.1.2, 1.4.1.3, 1.4.1.4, 1.4.1.5, 1.4.1.7, 1.4.1.8, 1.4.1.9, 1.4.1.10, 1.4.1.12, 1.4.1.15, 1.4.1.19, 1.4.1.20), no gene assigned.
- NADPH + NH3 + 2-Oxo acid → H2O + NADP + alpha-Amino acid in the cytosol. rxn05779 (EC 1.4.1.1, 1.4.1.2, 1.4.1.3, 1.4.1.4, 1.4.1.5, 1.4.1.7, 1.4.1.8, 1.4.1.9, 1.4.1.10, 1.4.1.12, 1.4.1.15, 1.4.1.19, 1.4.1.20), no gene assigned.
- H2O + Acyl-CoA → CoA + Carboxylic acid + H+ in the cytosol. Acyl-CoA hydrolase (EC 3.1.2.18, 3.1.2.19, 3.1.2.20), no gene assigned.
- H2O + NAD + RCHO → NADH + Carboxylic acid + 2 H+ in the cytosol. Aldehyde:NAD+ oxidoreductase (EC 1.2.1.3), no gene assigned.
- NADH + H+ + Ketone → NAD + Secondary alcohol in the cytosol. Secondary_alcohol:NAD+ oxidoreductase (EC 1.1.1.1), no gene assigned.
- H2O + Phosphate monoester → Phosphate + Alcohol + H+ in the cytosol. Orthophosphoric-monoester phosphohydrolase (alkaline optimum) (EC 3.1.3.1, 3.1.3.2), no gene assigned.
- 2 H2O + Lecithin → 2 Carboxylic acid + 2 H+ + Glycerophosphocholine in the cytosol. 2-Lysophosphatidylcholine acylhydrolase (EC 3.1.1.5), no gene assigned.
- NADH + H+ + trans-2,3-Dehydroacyl-[acyl-carrier protein] → NAD + Acyl-[acyl-carrier protein] in the cytosol. acyl-[acyl-carrier-protein]:NAD+ oxidoreductase (EC 1.3.1.9), no gene assigned.
- NADPH + H+ + trans-2,3-Dehydroacyl-[acyl-carrier protein] → NADP + Acyl-[acyl-carrier protein] in the cytosol. Acyl-[acyl-carrier protein]:NADP+ oxidoreductase (A-specific) (EC 1.3.1.10, 1.3.1.39), no gene assigned.
- NADH + H+ + Q → NAD + QH2 in the cytosol. NADH:ubiquinone oxidoreductase (EC 1.6.5.3), no gene assigned.
- H2O + Protein tyrosine phosphate → Phosphate + H+ + Protein tyrosine in the cytosol. Protein-tyrosine-phosphate phosphohydrolase (EC 3.1.3.48), no gene assigned.
- S-Adenosyl-L-methionine + DNA adenine → S-Adenosyl-homocysteine + H+ + DNA 6-methylaminopurine in the cytosol. rxn06285 (EC 2.1.1.72), no gene assigned.
- tRNA uridine → tRNA pseudouridine in the cytosol. tRNA-uridine uracilmutase (EC 5.4.99.12), no gene assigned.
- H2O + alpha-L-Fucoside → Alcohol + L-Fucose in the cytosol. alpha-L-fucoside fucohydrolase (EC 3.2.1.51), no gene assigned.
- S-Adenosyl-L-methionine + Phospholipid olefinic fatty acid → S-Adenosyl-homocysteine + H+ + Phospholipid cyclopropane fatty acid in the cytosol. S-Adenosyl-L-methionine:unsaturated-phospholipid methyltransferase (EC 2.1.1.79), no gene assigned.
- H2O + GM3 → Neu5Ac + LacCer in the cytosol. rxn06394 (EC 3.2.1.18), no gene assigned.
- Base Q + tRNA guanine → H+ + Guanine + tRNA queuine in the cytosol. tRNA-guanine:queuine tRNA-ribosyltransferase (EC 2.4.2.29), no gene assigned.
- H2O + S-(2-Hydroxyacyl)glutathione → GSH + 2-Hydroxy carboxylate in the cytosol. S-(2-Hydroxyacyl)glutathione hydrolase (EC 3.1.2.6), no gene assigned.
- 2 GSH + 2 H+ + Arsenate ⇌ H2O + Oxidized glutathione + Arsenite in the cytosol. arsenate reductase (EC 1.20.4.1), no gene assigned.
- H2O + N-Substituted aminoacyl-tRNA → H+ + tRNA + N-Substituted amino acid in the cytosol. Aminoacyl-tRNA aminoacylhydrolase (EC 3.1.1.29), no gene assigned.
- H2O + DGDG → Galactose + MGDG in the cytosol. Digalactosyl-diacylglycerol galactohydrolase (EC 3.2.1.22), no gene assigned.
- NADPH + O2 + H+ + MPTP → H2O + NADP + 1-Methyl-4-phenyl-1,2,3,6-tetrahydropyridine N-oxide in the cytosol. 1-methyl-4-phenyl-1,2,3,6-tetrahydropyridine,NADPH:oxygen (EC 1.14.13.8), no gene assigned.
- ATP + H+ + BIOT + Apo-[acetyl-CoA carboxylase] → PPi + AMP + Holo-[acetyl-CoA carboxylase] in the cytosol. Biotin:apo-[acetyl-CoA:carbondioxide ligase (ADP-forming)] ligase (EC 6.3.4.15), no gene assigned.
- H2O + GM2 → Neu5Ac + GA2 in the cytosol. rxn06752 (EC 3.2.1.18), no gene assigned.
- H2O + GA2 → N-Acetyl-D-chondrosamine + LacCer in the cytosol. beta-D-Galactosyl-1,4-beta-D-glucosylceramide (EC 3.2.1.52), no gene assigned.
- H2O + GD1a → Neu5Ac + GM1 in the cytosol. rxn06760 (EC 3.2.1.18), no gene assigned.
- S-Adenosyl-L-methionine + Dihydroflavodoxin + [Formate C-acetyltransferase]-glycine ⇌ L-Methionine + 5'-Deoxyadenosine + Flavodoxin semiquinone + [Formate C-acetyltransferase]-glycin-2-yl radical in the cytosol. Formate acetyltransferase-glycine (EC 1.97.1.4), no gene assigned.
- L-Methionine + 3MOP ⇌ L-Isoleucine + 4-methylthio 2-oxobutyrate in the cytosol. Aminotransferase, no gene assigned.
- cis-3-Chloro-2-propene-1-ol → 2 H+ + cis-3-Chloroallyl aldehyde in the cytosol. rxn06889 (EC 1.1.1.1), no gene assigned.
- H2O + Amide → NH3 + Carboxylic acid in the cytosol. rxn07056 (EC 3.5.1.1, 3.5.1.2, 3.5.1.3, 3.5.1.4, 3.5.1.5, 3.5.1.6, 3.5.1.12, 3.5.1.19, 3.5.1.20, 3.5.1.29, 3.5.1.30, 3.5.1.35, 3.5.1.38, 3.5.1.42, 3.5.1.43, 3.5.1.44), no gene assigned.
- NH3 + Amide → H2O + H+ + Amidines in the cytosol. rxn07059 (EC 3.5.3.5, 3.5.3.6, 3.5.3.9, 3.5.3.12, 3.5.3.13), no gene assigned.
- H2O + (9S,10S)-10-Hydroxy-9-(phosphonooxy)octadecanoate → Phosphate + H+ + (9S,10S)-9,10-Dihydroxyoctadecanoate in the cytosol. (9S,10S)-10-hydroxy-9-(phosphonooxy)octadecanoate phosphohydrolase (EC 3.1.3.76), no gene assigned.
- 2 S-Adenosyl-L-methionine + 2 H2S + Protein N6-(octanoyl)lysine → 2 L-Methionine + 2 5'-Deoxyadenosine + Protein N6-(lipoyl)lysine in the cytosol. protein N6-(octanoyl)lysine:sulfur sulfurtransferase (EC 2.8.1.8), no gene assigned.
- NADPH + H+ + 3-oxo-cis-dodec-5-enoyl-[acyl-carrier protein] → NADP + (R)-3-hydroxy-cis-dodec-5-enoyl-[acyl-carrier protein] in the cytosol. 3-oxoacyl-[acyl-carrier-protein] reductase (n-C12:1) (EC 1.1.1.100), no gene assigned.
- NADPH + H+ + 3-oxo-cis-myristol-7-eoyl-[acyl-carrier protein] → NADP + (R)-3-hydroxy-cis-myristol-7-eoyl-[acyl-carrier protein] in the cytosol. 3-oxoacyl-[acyl-carrier-protein] reductase (n-C14:1) (EC 1.1.1.100), no gene assigned.
- NADPH + H+ + 3-oxo-cis-palm-9-eoyl-[acyl-carrier protein] → NADP + (R)-3-hydroxy-cis-palm-9-eoyl-[acyl-carrier protein] in the cytosol. 3-oxoacyl-[acyl-carrier-protein] reductase (n-C16:1) (EC 1.1.1.100), no gene assigned.
- NADPH + H+ + 3-Oxooctadecanoyl-[acyl-carrier protein] → NADP + R-3-Hydroxyoctadecanoyl-acyl-carrierprotein- in the cytosol. 3-oxoacyl-[acyl-carrier-protein] reductase (n-C18:0) (EC 1.1.1.100), no gene assigned.
- NADPH + H+ + 3-oxo-cis-vacc-11-enoyl-[acyl-carrier protein] → NADP + (R)-3-hydroxy-cis-vacc-11-enoyl-[acyl-carrier protein] in the cytosol. 3-oxoacyl-[acyl-carrier-protein] reductase (n-C18:1) (EC 1.1.1.100), no gene assigned.
- NADPH + H+ + Acetoacetyl-ACP → NADP + (R)-3-Hydroxyacyl-[acyl-carrier protein] in the cytosol. 3-oxoacyl-[acyl-carrier-protein] reductase (n-C4:0) (EC 1.1.1.100), no gene assigned.
- H2O + NAD + AIR → NADH + 2 Formate + 4 H+ + 4-Amino-5-phosphomethyl-2-methylpyrimidine in the cytosol. 4-amino-2-methyl-5-phosphomethylpyrimidine synthetase, no gene assigned.
- 2 S-Adenosyl-L-methionine + phosphatidylethanolamine dihexadec-9enoyl → 2 S-Adenosyl-homocysteine + 3 H+ + cyclopropane phosphatidylethanolamine dihexadec-9,10-cyclo-anoyl in the cytosol. cyclopropane fatty acid synthase (Phosphatidylethanolamine, n-C16:0) (EC 2.1.1.79), no gene assigned.
- 2 S-Adenosyl-L-methionine + Phosphatidylglycerol dihexadec-9-enoyl → 2 S-Adenosyl-homocysteine + 2 H+ + cyclopropane phosphatidylglycerol dihexadec-9,10-cyclo-anoyl in the cytosol. cyclopropane fatty acid synthase (Phosphatidylglycerol, n-C16:0) (EC 2.1.1.79), no gene assigned.
- 2 S-Adenosyl-L-methionine + phosphatidylethanolamine dioctadec-11-enoyl → 2 S-Adenosyl-homocysteine + 3 H+ + cyclopropane phosphatidylethanolamine dioctadec-11,12-cyclo-anoyl in the cytosol. cyclopropane fatty acid synthase (Phosphatidylethanolamine, n-C18:0) (EC 2.1.1.79), no gene assigned.
- 2 S-Adenosyl-L-methionine + Phosphatidylglycerol dioctadec-11-enoyl → 2 S-Adenosyl-homocysteine + 2 H+ + cyclopropane phosphatidylglycerol dioctadec-11,12-cyclo-anoyl in the cytosol. cyclopropane fatty acid synthase (Phosphatidylglycerol, n-C18:0) (EC 2.1.1.79), no gene assigned.
- ATP + 1,2-Diacyl-sn-glycerol didodecanoyl → ADP + 1,2-didodecanoyl-sn-glycerol 3-phosphate in the cytosol. diacylglycerol kinase (n-C12:0) (EC 2.7.1.107), no gene assigned.
- ATP + 1,2-Diacyl-sn-glycerol ditetradecanoyl → ADP + 1,2-ditetradecanoyl-sn-glycerol 3-phosphate in the cytosol. diacylglycerol kinase (n-C14:0) (EC 2.7.1.107), no gene assigned.
- ATP + 1,2-Diacyl-sn-glycerol ditetradec-7-enoyl → ADP + 1,2-ditetradec-7-enoyl-sn-glycerol 3-phosphate in the cytosol. diacylglycerol kinase (n-C14:1) (EC 2.7.1.107), no gene assigned.
- ATP + 1,2-Diacyl-sn-glycerol dihexadecanoyl → ADP + 1,2-dihexadecanoyl-sn-glycerol 3-phosphate in the cytosol. diacylglycerol kinase (n-C16:0) (EC 2.7.1.107), no gene assigned.
- ATP + 1,2-Diacyl-sn-glycerol dihexadec-9-enoyl → ADP + 1,2-dihexadec-9-enoyl-sn-glycerol 3-phosphate in the cytosol. diacylglycerol kinase (n-C16:1) (EC 2.7.1.107), no gene assigned.
- ATP + 1,2-Diacyl-sn-glycerol dioctadecanoyl → ADP + 1,2-dioctadecanoyl-sn-glycerol 3-phosphate in the cytosol. diacylglycerol kinase (n-C18:0) (EC 2.7.1.107), no gene assigned.
- ATP + 1,2-Diacyl-sn-glycerol dioctadec-11-enoyl → ADP + 1,2-dioctadec-11-enoyl-sn-glycerol 3-phosphate in the cytosol. diacylglycerol kinase (n-C18:1) (EC 2.7.1.107), no gene assigned.
- NADH + H+ + trans-3-cis-5-dodecenoyl-[acyl-carrier protein] → NAD + cis-dodec-5-enoyl-[acyl-carrier protein] in the cytosol. enoyl-[acyl-carrier-protein] reductase (NADH) (n-C12:1) (EC 1.3.1.9), no gene assigned.
- NADPH + H+ + trans-3-cis-5-dodecenoyl-[acyl-carrier protein] → NADP + cis-dodec-5-enoyl-[acyl-carrier protein] in the cytosol. enoyl-[acyl-carrier-protein] reductase (NADPH) (n-C12:1) (EC 1.3.1.10), no gene assigned.
- NADH + H+ + trans-3-cis-7-myristoleoyl-[acyl-carrier protein] → NAD + Tetradecenoyl-ACP in the cytosol. enoyl-[acyl-carrier-protein] reductase (NADH) (n-C14:1) (EC 1.3.1.9), no gene assigned.
- NADPH + H+ + trans-3-cis-7-myristoleoyl-[acyl-carrier protein] → NADP + Tetradecenoyl-ACP in the cytosol. enoyl-[acyl-carrier-protein] reductase (NADPH) (n-C14:1) (EC 1.3.1.10), no gene assigned.
- NADH + H+ + trans-3-cis-9-palmitoleoyl-[acyl-carrier protein] → NAD + Hexadecenoyl-ACP in the cytosol. enoyl-[acyl-carrier-protein] reductase (NADH) (n-C16:1) (EC 1.3.1.9), no gene assigned.
- NADPH + H+ + trans-3-cis-9-palmitoleoyl-[acyl-carrier protein] → NADP + Hexadecenoyl-ACP in the cytosol. enoyl-[acyl-carrier-protein] reductase (NADPH) (n-C16:1) (EC 1.3.1.10), no gene assigned.
- NADH + H+ + trans-octadec-2-enoyl-[acyl-carrier protein] → NAD + Octadecanoyl-ACP in the cytosol. enoyl-[acyl-carrier-protein] reductase (NADH) (n-C18:0) (EC 1.3.1.9), no gene assigned.
- NADPH + H+ + trans-octadec-2-enoyl-[acyl-carrier protein] → NADP + Octadecanoyl-ACP in the cytosol. enoyl-[acyl-carrier-protein] reductase (NADPH) (n-C18:0) (EC 1.3.1.10), no gene assigned.
- NADH + H+ + trans-3-cis-11-vacceoyl-[acyl-carrier protein] → NAD + Octadecenoyl-ACP in the cytosol. enoyl-[acyl-carrier-protein] reductase (NADH) (n-C18:1) (EC 1.3.1.9), no gene assigned.
- NADPH + H+ + trans-3-cis-11-vacceoyl-[acyl-carrier protein] → NADP + Octadecenoyl-ACP in the cytosol. enoyl-[acyl-carrier-protein] reductase (NADPH) (n-C18:1) (EC 1.3.1.10), no gene assigned.
- ATP + CoA + H+ + Decanoate → PPi + AMP + Decanoyl-CoA in the cytosol. fatty-acid-CoA ligase (decanoate transport via vectoral Co-A coupling) (EC 6.2.1.3), no gene assigned.
- ATP + CoA + H+ + Hexanoate → PPi + AMP + Hexanoyl-CoA in the cytosol. fatty-acid-CoA ligase (hexanoate transport via vectoral Co-A coupling) (EC 6.2.1.3), no gene assigned.
- ATP + CoA + H+ + octanoate → PPi + AMP + Octanoyl-CoA in the cytosol. fatty-acid-CoA ligase (octanoate transport via vectoral Co-A coupling) (EC 6.2.1.3), no gene assigned.
- ADPglucose + glycogen(n-1) ⇌ ADP + Glycogen in the cytosol. glycogen synthase (ADPGlc) (EC 2.4.1.21), no gene assigned.
- UDP-glucose + glycogen(n-1) ⇌ UDP + Glycogen in the cytosol. glycogen synthase (UDPGlc) (EC 2.4.1.11), no gene assigned.
- H2O + Glycerophosphoserine → L-Serine + Glycerol-3-phosphate in the cytosol. Glycerophosphodiester phosphodiesterase (Glycerophosphoserine) (EC 3.1.4.46), no gene assigned.
- H2O + 1-Acyl-sn-glycero-3-phosphoethanolamine dodecanoyl → H+ + Glycerophosphoethanolamine + ddca in the cytosol. Lysophospholipase L1 (2-acylglycerophosphoethanolamine, n-C12:0) (periplasm) (EC 3.1.1.5), no gene assigned.
- H2O + 1-Acyl-sn-glycero-3-phosphoethanolamine tetradecanoyl → H+ + Glycerophosphoethanolamine + Myristic acid in the cytosol. Lysophospholipase L1 (2-acylglycerophosphoethanolamine, n-C14:0) (periplasm) (EC 3.1.1.5), no gene assigned.
- H2O + 1-Acyl-sn-glycero-3-phosphoethanolamine tetradec-7-enoyl → H+ + Glycerophosphoethanolamine + tetradecenoate in the cytosol. Lysophospholipase L1 (2-acylglycerophosphoethanolamine, n-C14:1) (periplasm) (EC 3.1.1.5), no gene assigned.
- H2O + 1-Acyl-sn-glycero-3-phosphoethanolamine hexadecanoyl → H+ + Palmitate + Glycerophosphoethanolamine in the cytosol. Lysophospholipase L1 (2-acylglycerophosphoethanolamine, n-C16:0) (periplasm) (EC 3.1.1.5), no gene assigned.
- H2O + 1-Acyl-sn-glycero-3-phosphoethanolamine hexadec-9-enoyl → H+ + Glycerophosphoethanolamine + hexadecenoate in the cytosol. Lysophospholipase L1 (2-acylglycerophosphoethanolamine, n-C16:1) (periplasm) (EC 3.1.1.5), no gene assigned.
- H2O + H+ + L-2-Lysophosphatidylethanolamine → Glycerophosphoethanolamine + ocdca in the cytosol. Lysophospholipase L1 (2-acylglycerophosphoethanolamine, n-C18:0) (periplasm) (EC 3.1.1.5), no gene assigned.
- H2O + L-2-Lysophosphatidylethanolamine → H+ + Glycerophosphoethanolamine + octadecenoate in the cytosol. Lysophospholipase L1 (2-acylglycerophosphoethanolamine, n-C18:1) (periplasm) (EC 3.1.1.5), no gene assigned.
- H2O + 1-Acyl-sn-glycero-3-phosphoglycerol dodecanoyl → H+ + ddca + Glycerophosphoglycerol in the cytosol. Lysophospholipase L1 (2-acylglycerophosphoglycerol, n-C12:0) (periplasm) (EC 3.1.1.5), no gene assigned.
- H2O + Glycerophosphoglycerol → Glycerol-3-phosphate + Glycerol in the cytosol. Glycerophosphodiester phosphodiesterase (Glycerophosphoglycerol) (EC 3.1.4.46), no gene assigned.
- H2O + 1-Acyl-sn-glycero-3-phosphoglycerol tetradecanoyl → H+ + Glycerophosphoglycerol + Myristic acid in the cytosol. Lysophospholipase L1 (2-acylglycerophosphoglycerol, n-C14:0) (periplasm) (EC 3.1.1.5), no gene assigned.
- H2O + 1-Acyl-sn-glycero-3-phosphoglycerol tetradec-7-enoyl → H+ + Glycerophosphoglycerol + tetradecenoate in the cytosol. Lysophospholipase L1 (2-acylglycerophosphoglycerol, n-C14:1) (periplasm) (EC 3.1.1.5), no gene assigned.
- H2O + 1-Acyl-sn-glycero-3-phosphoglycerol hexadecanoyl → H+ + Palmitate + Glycerophosphoglycerol in the cytosol. Lysophospholipase L1 (2-acylglycerophosphoglycerol, n-C16:0) (periplasm) (EC 3.1.1.5), no gene assigned.
- H2O + 1-Acyl-sn-glycero-3-phosphoglycerol hexadec-9-enoyl → H+ + Glycerophosphoglycerol + hexadecenoate in the cytosol. Lysophospholipase L1 (2-acylglycerophosphoglycerol, n-C16:1) (periplasm) (EC 3.1.1.5), no gene assigned.
- H2O + 1-Acyl-sn-glycero-3-phosphoglycerol octadecanoyl → H+ + ocdca + Glycerophosphoglycerol in the cytosol. Lysophospholipase L1 (2-acylglycerophosphoglycerol, n-C18:0) (periplasm) (EC 3.1.1.5), no gene assigned.
- H2O + 1-Acyl-sn-glycero-3-phosphoglycerol octadec-11-enoyl → H+ + Glycerophosphoglycerol + octadecenoate in the cytosol. Lysophospholipase L1 (2-acylglycerophosphoglycerol, n-C18:1) (periplasm) (EC 3.1.1.5), no gene assigned.
- H2O + 2-dodecanoyl-sn-glycerol 3-phosphate → H+ + Glycerol-3-phosphate + ddca in the cytosol. Lysophospholipase L2 (2-acylglycerophosphotidate, n-C12:0) (EC 3.1.1.5), no gene assigned.
- H2O + 2-tetradecanoyl-sn-glycerol 3-phosphate → H+ + Glycerol-3-phosphate + Myristic acid in the cytosol. Lysophospholipase L2 (2-acylglycerophosphotidate, n-C14:0) (EC 3.1.1.5), no gene assigned.
- H2O + 2-tetradec-7-enoyl-sn-glycerol 3-phosphate → H+ + Glycerol-3-phosphate + tetradecenoate in the cytosol. Lysophospholipase L2 (2-acylglycerophosphotidate, n-C14:1) (EC 3.1.1.5), no gene assigned.
- H2O + 2-hexadecanoyl-sn-glycerol 3-phosphate → H+ + Glycerol-3-phosphate + Palmitate in the cytosol. Lysophospholipase L2 (2-acylglycerophosphotidate, n-C16:0) (EC 3.1.1.5), no gene assigned.
- H2O + 2-hexadec-9-enoyl-sn-glycerol 3-phosphate → H+ + Glycerol-3-phosphate + hexadecenoate in the cytosol. Lysophospholipase L2 (2-acylglycerophosphotidate, n-C16:1) (EC 3.1.1.5), no gene assigned.
- H2O + 2-octadecanoyl-sn-glycerol 3-phosphate → H+ + Glycerol-3-phosphate + ocdca in the cytosol. Lysophospholipase L2 (2-acylglycerophosphotidate, n-C18:0) (EC 3.1.1.5), no gene assigned.
- H2O + 2-octadec-11-enoyl-sn-glycerol 3-phosphate → H+ + Glycerol-3-phosphate + octadecenoate in the cytosol. Lysophospholipase L2 (2-acylglycerophosphotidate, n-C18:1) (EC 3.1.1.5), no gene assigned.
- H2O + 2-Acyl-sn-glycero-3-phosphoethanolamine dodecanoyl → H+ + Glycerophosphoethanolamine + ddca in the cytosol. Lysophospholipase L2 (2-acylglycerophosphoethanolamine, n-C12:0) (EC 3.1.1.5), no gene assigned.
- H2O + 2-Acyl-sn-glycero-3-phosphoethanolamine tetradecanoyl → H+ + Glycerophosphoethanolamine + Myristic acid in the cytosol. Lysophospholipase L2 (2-acylglycerophosphoethanolamine, n-C14:0) (EC 3.1.1.5), no gene assigned.
- H2O + 2-Acyl-sn-glycero-3-phosphoethanolamine tetradec-7-enoyl → H+ + Glycerophosphoethanolamine + tetradecenoate in the cytosol. Lysophospholipase L2 (2-acylglycerophosphoethanolamine, n-C14:1) (EC 3.1.1.5), no gene assigned.
- H2O + 2-Acyl-sn-glycero-3-phosphoethanolamine (n-C16:0) → H+ + Palmitate + Glycerophosphoethanolamine in the cytosol. Lysophospholipase L2 (2-acylglycerophosphoethanolamine, n-C16:0) (EC 3.1.1.5), no gene assigned.
- H2O + 2-Acyl-sn-glycero-3-phosphoethanolamine hexadec-9-enoyl → H+ + Glycerophosphoethanolamine + hexadecenoate in the cytosol. Lysophospholipase L2 (2-acylglycerophosphoethanolamine, n-C16:1) (EC 3.1.1.5), no gene assigned.
- H2O + 2-Acyl-sn-glycero-3-phosphoethanolamine (n-C18:0) → H+ + Glycerophosphoethanolamine + ocdca in the cytosol. Lysophospholipase L2 (2-acylglycerophosphoethanolamine, n-C18:0) (EC 3.1.1.5), no gene assigned.
- H2O + 2-Acyl-sn-glycero-3-phosphoethanolamine octadec-11-enoyl → H+ + Glycerophosphoethanolamine + octadecenoate in the cytosol. Lysophospholipase L2 (2-acylglycerophosphoethanolamine, n-C18:1) (EC 3.1.1.5), no gene assigned.
- H2O + 2-Acyl-sn-glycero-3-phosphoglycerol dodecanoyl → H+ + ddca + Glycerophosphoglycerol in the cytosol. Lysophospholipase L2 (2-acylglycerophosphoglycerol, n-C12:0) (EC 3.1.1.5), no gene assigned.
- H2O + 2-Acyl-sn-glycero-3-phosphoglycerol tetradecanoyl → H+ + Glycerophosphoglycerol + Myristic acid in the cytosol. Lysophospholipase L2 (2-acylglycerophosphoglycerol, n-C14:0) (EC 3.1.1.5), no gene assigned.
- H2O + 2-Acyl-sn-glycero-3-phosphoglycerol tetradec-7-enoyl → H+ + Glycerophosphoglycerol + tetradecenoate in the cytosol. Lysophospholipase L2 (2-acylglycerophosphoglycerol, n-C14:1) (EC 3.1.1.5), no gene assigned.
- H2O + 2-Acyl-sn-glycero-3-phosphoglycerol hexadecanoyl → H+ + Palmitate + Glycerophosphoglycerol in the cytosol. Lysophospholipase L2 (2-acylglycerophosphoglycerol, n-C16:0) (EC 3.1.1.5), no gene assigned.
- H2O + 2-Acyl-sn-glycero-3-phosphoglycerol hexadec-9-enoyl → H+ + Glycerophosphoglycerol + hexadecenoate in the cytosol. Lysophospholipase L2 (2-acylglycerophosphoglycerol, n-C16:1) (EC 3.1.1.5), no gene assigned.
- H2O + 2-Acyl-sn-glycero-3-phosphoglycerol octadecanoyl → H+ + ocdca + Glycerophosphoglycerol in the cytosol. Lysophospholipase L2 (2-acylglycerophosphoglycerol, n-C18:0) (EC 3.1.1.5), no gene assigned.
- H2O + 2-Acyl-sn-glycero-3-phosphoglycerol octadec-11-enoyl → H+ + Glycerophosphoglycerol + octadecenoate in the cytosol. Lysophospholipase L2 (2-acylglycerophosphoglycerol, n-C18:1) (EC 3.1.1.5), no gene assigned.
- ATP + L-Lysine + H+ + tRNA(Lys) → PPi + AMP + L-Lysine-tRNA (Lys) in the cytosol. Lysyl-tRNA synthetase (EC 6.1.1.6), no gene assigned.
- H2O + two disacharide linked murein units, pentapeptide crosslinked tetrapeptide (A2pm->D-ala) (middle of chain) ⇌ Ala-Ala + two disacharide linked murein units, tripeptide crosslinked tetrapeptide (A2pm->D-ala) (middle of chain) in the cytosol. murein L,D-carboxypeptidase (murein5px4p) (periplasm) (EC 3.4.17.13), no gene assigned.
- H2O + two linked disacharide pentapeptide murein units (uncrosslinked, middle of chain) ⇌ Ala-Ala + two linked disacharide pentapeptide and tripeptide murein units (uncrosslinked, middle of chain) in the cytosol. murein L,D-carboxypeptidase (murein5p5p) (periplasm) (EC 3.4.17.13), no gene assigned.
- H2O + two disacharide linked murein units, pentapeptide corsslinked tripeptide (A2pm->A2pm) (middle of chain) ⇌ Ala-Ala + two disacharide linked murein units, tripeptide crosslinked tripeptide (A2pm->A2pm) (middle of chain) in the cytosol. murein L,D-carboxypeptidase (murein5px3p) (periplasm) (EC 3.4.17.13), no gene assigned.
- H2O + dIMP → Phosphate + H+ + Deoxyinosine in the cytosol. 5'-nucleotidase (dIMP) (EC 3.1.3.5), no gene assigned.
- ATP + CoA + H+ + hexacosanoate → PPi + AMP + Hexacosanoyl-CoA in the cytosol. fatty-acid--CoA ligase (n-C26:0), peroxisomal (EC 6.2.1.3), no gene assigned.
- ATP + CoA + H+ + tetracosanoate → PPi + AMP + Lignoceroyl-CoA in the cytosol. fatty-acid--CoA ligase (n-C24:0), peroxisomal (EC 6.2.1.3), no gene assigned.
- ATP + CoA + H+ + octadecynoate → PPi + AMP + Octadecynoyl-CoA in the cytosol. fatty-acid--CoA ligase (octadecynoate) (EC 6.2.1.3), no gene assigned.
- 2 H2O + Arabinan ⇌ 3 L-Arabinose in the cytosol. alpha-N-arabinofuranosidase (EC 3.2.1.55), no gene assigned.
- H2O + 1,4-beta-D-Xylan ⇌ Xylose in the cytosol. xylan 1,4-beta-xylosidase (EC 3.2.1.37), no gene assigned.
- ATP + CoA + Fatty acid (Iso-C16:1) → PPi + AMP + Iso-C16:1 CoA in the cytosol. fatty-acid--CoA ligase (Iso-C16:1) (EC 6.2.1.3), no gene assigned.
- ATP + CoA + Fatty acid (Anteiso-C17:1) → PPi + AMP + Anteiso-C17:1 CoA in the cytosol. fatty-acid--CoA ligase (anteiso-C17:1) (EC 6.2.1.3), no gene assigned.
- ATP + CoA + Fatty acid (Iso-C17:1) → PPi + AMP + Iso-C17:1 CoA in the cytosol. fatty-acid--CoA ligase (Iso-C17:1) (EC 6.2.1.3), no gene assigned.
- H2O + CMP + H+ → NH3 + UMP in the cytosol. dCMP deaminase (CMP) (EC 3.5.4.12), no gene assigned.
- NAD + GTP → NADP + GDP in the cytosol. NAD kinase (GTP) (EC 2.7.1.23), no gene assigned.
- NAD + dGTP → NADP + dGDP in the cytosol. NAD kinase (dGTP) (EC 2.7.1.23), no gene assigned.
- NAD + TTP → NADP + dTDP in the cytosol. NAD kinase (dTTP) (EC 2.7.1.23), no gene assigned.
- 3 H2O + 2,3-diketo5-methylthio-1-phosphopentane → Phosphate + Formate + 7 H+ + 4-methylthio 2-oxobutyrate in the cytosol. 2,3-diketo-5-methylthio-1-phosphopentane degradation reaction, no gene assigned.
- 45 CDPglycerol + N-Acetyl-beta-D-mannosaminyl-1,4-N-acetyl-D- glucosaminyldiphosphoundecaprenol → 45 CMP + Prenol-45n teichoic acid in the cytosol. CDP-glycerol:poly(glycerophosphate) glycerophosphotransferase (EC 2.7.8.12), no gene assigned.
- ATP + 1,2-Diisoheptadecanoyl-sn-glycerol → ADP + 1,2-diisoheptadecanoyl-sn-glycerol 3-phosphate in the cytosol. isoheptadecanoyl-Diacylglycerol kinase (EC 2.7.1.107), no gene assigned.
- ATP + 1,2-Dianteisoheptadecanoyl-sn-glycerol → ADP + 1,2-dianteisoheptadecanoyl-sn-glycerol 3-phosphate in the cytosol. anteisoheptadecanoyl-Diacylglycerol kinase (EC 2.7.1.107), no gene assigned.
- ATP + 1,2-Diisotetradecanoyl-sn-glycerol → ADP + 1,2-diisotetradecanoyl-sn-glycerol 3-phosphate in the cytosol. isotetradecanoyl-Diacylglycerol kinase (EC 2.7.1.107), no gene assigned.
- ATP + 1,2-Diisopentadecanoyl-sn-glycerol → ADP + 1,2-diisopentadecanoyl-sn-glycerol 3-phosphate in the cytosol. isopentadecanoyl-Diacylglycerol kinase (EC 2.7.1.107), no gene assigned.
- ATP + 1,2-Dianteisopentadecanoyl-sn-glycerol → ADP + 1,2-dianteisopentadecanoyl-sn-glycerol 3-phosphate in the cytosol. anteisopentadecanoyl-Diacylglycerol kinase (EC 2.7.1.107), no gene assigned.
- ATP + 1,2-Diisohexadecanoyl-sn-glycerol → ADP + 1,2-diisohexadecanoyl-sn-glycerol 3-phosphate in the cytosol. isohexadecanoyl-Diacylglycerol kinase (EC 2.7.1.107), no gene assigned.
- 24 CDPglycerol + Diglucosyl-1,2 dipalmitoylglycerol → 24 CMP + Palmitoyllipoteichoic acid (n=24), linked, unsubstituted in the cytosol. palmitoyl-lipoteichoic acid synthesis (n=24), linked, unsubstituted (EC 2.7.8.12), no gene assigned.
- 24 CDPglycerol + Diglucosyl-1,2 dimyristoylglycerol → 24 CMP + Myristoyllipoteichoic acid (n=24), linked, unsubstituted in the cytosol. myristoyl-lipoteichoic acid synthesis (n=24), linked, unsubstituted (EC 2.7.8.12), no gene assigned.
- 24 CDPglycerol + Diglucosyl-1,2 distearoylglycerol → 24 CMP + Stearoyllipoteichoic acid (n=24), linked, unsubstituted in the cytosol. stearoyl-lipoteichoic acid synthesis (n=24), linked, unsubstituted (EC 2.7.8.12), no gene assigned.
- 24 CDPglycerol + Diglucosyl-1,2 diisoheptadecanoylglycerol → 24 CMP + Isoheptadecanoyllipoteichoic acid (n=24), linked, unsubstituted in the cytosol. isoheptadecanoyl-lipoteichoic acid synthesis (n=24), linked, unsubstituted (EC 2.7.8.12), no gene assigned.
- 24 CDPglycerol + Diglucosyl-1,2 dianteisoheptadecanoylglycerol → 24 CMP + Anteisoheptadecanoyllipoteichoic acid (n=24), linked, unsubstituted in the cytosol. anteisoheptadecanoyl-lipoteichoic acid synthesis (n=24), linked, unsubstituted (EC 2.7.8.12), no gene assigned.
- 24 CDPglycerol + Diglucosyl-1,2 diisotetradecanoylglycerol → 24 CMP + Isotetradecanoyllipoteichoic acid (n=24), linked, unsubstituted in the cytosol. isotetradecanoyl-lipoteichoic acid synthesis (n=24), linked, unsubstituted (EC 2.7.8.12), no gene assigned.
- 24 CDPglycerol + Diglucosyl-1,2 diisopentadecanoylglycerol → 24 CMP + Isopentadecanoyllipoteichoic acid (n=24), linked, unsubstituted in the cytosol. isopentadecanoyl-lipoteichoic acid synthesis (n=24), linked, unsubstituted (EC 2.7.8.12), no gene assigned.
- 24 CDPglycerol + Diglucosyl-1,2 dianteisopentadecanoylglycerol → 24 CMP + Anteisopentadecanoyllipoteichoic acid (n=24), linked, unsubstituted in the cytosol. anteisopentadecanoyl-lipoteichoic acid synthesis (n=24), linked, unsubstituted (EC 2.7.8.12), no gene assigned.
- 24 CDPglycerol + Diglucosyl-1,2 diisohexadecanoylglycerol → 24 CMP + Isohexadecanoyllipoteichoic acid (n=24), linked, unsubstituted in the cytosol. isohexadecanoyl-lipoteichoic acid synthesis (n=24), linked, unsubstituted (EC 2.7.8.12), no gene assigned.
- ATP + CoA + H+ + fa1 → PPi + AMP + Iso-C14:0 CoA in the cytosol. fatty-acid--CoA ligase (Iso-C14:0) (EC 6.2.1.3), no gene assigned.
- ATP + CoA + H+ + fa4 → PPi + AMP + Anteiso-C15:0 CoA in the cytosol. fatty-acid--CoA ligase (anteiso-C15:0) (EC 6.2.1.3), no gene assigned.
- ATP + CoA + H+ + fa3 → PPi + AMP + Iso-C15:0 CoA in the cytosol. fatty-acid--CoA ligase (Iso-C15:0) (EC 6.2.1.3), no gene assigned.
- ATP + CoA + H+ + fa6 → PPi + AMP + Iso-C16:0 CoA in the cytosol. fatty-acid--CoA ligase (Iso-C16:0) (EC 6.2.1.3), no gene assigned.
- ATP + CoA + H+ + fa12 → PPi + AMP + Anteiso-C17:0 CoA in the cytosol. fatty-acid--CoA ligase (anteiso-C17:0) (EC 6.2.1.3), no gene assigned.
- ATP + CoA + H+ + fa11 → PPi + AMP + Iso-C17:0 CoA in the cytosol. fatty-acid--CoA ligase (Iso-C17:0) (EC 6.2.1.3), no gene assigned.
- Protoporphyrin + Iron(II) mycobactin T ⇌ Heme + 2 H+ + mycobactin T in the cytosol. Ferrochelatase, no gene assigned.
- Fe2+ + Protoporphyrin ⇌ Heme + 2 H+ in the cytosol. ferrochelatase, no gene assigned.
- Iron(II) mycobactin T ⇌ Fe2+ + mycobactin T in the cytosol. Mycobactin Fe transfer, no gene assigned.
- 5-Dehydroquinate → H2O + 5-Dehydroshikimate in the cytosol. 3-dehydroquinate dehydratase, no gene assigned.
- NADPH + H+ + 5-Dehydroshikimate → NADP + Shikimate in the cytosol. Shikimate:NADP+ 5-oxidoreductase (EC 1.1.1.25), no gene assigned.
- S-Adenosyl-L-methionine + tRNA guanine → S-Adenosyl-homocysteine + H+ + tRNA containing N1-methylguanine in the cytosol. S-Adenosyl-L-methionine:tRNA (guanine-N1-)-methyltransferase (EC 2.1.1.31), no gene assigned.
- S-Adenosyl-L-methionine + tRNA guanine → S-Adenosyl-homocysteine + tRNA containing N7-methylguanine in the cytosol. S-Adenosyl-L-methionine:tRNA (guanine-N7-)-methyltransferase (EC 2.1.1.33), no gene assigned.
- H2O + Penicillin G → H+ + Benzylpenicilloic acid in the cytosol. rxn11599 (EC 3.5.2.6), no gene assigned.
- NADH + 2-Oxoglutarate + H+ → NAD + 2-Hydroxyglutarate in the cytosol. rxn11732 (EC 1.1.1.95), no gene assigned.
- NADPH + H+ + 3-Oxodecanoyl-CoA ⇌ NADP + (R)-Hydroxydecanoyl-CoA in the cytosol. (3R)-3-Hydroxyacyl-CoA:NADP+ oxidoreductase (EC 1.1.1.36), no gene assigned.
- NADPH + H+ + 3-Oxododecanoyl-CoA ⇌ NADP + (R)-3-Hydroxydodecanoyl-CoA in the cytosol. (R)-Hydroxyacyl-CoA:NADP oxidoreductase (EC 1.1.1.36), no gene assigned.
- NADPH + H+ + 3-Oxotetradecanoyl-CoA ⇌ NADP + (R)-3-hydroxytetradecanoyl-coa in the cytosol. (3R)-3-Hydroxyacyl-CoA:NADP+ oxidoreductase (EC 1.1.1.36), no gene assigned.
- NADPH + H+ + 3-Oxohexanoyl-CoA ⇌ NADP + (R)-Hydroxyhexanoyl-CoA in the cytosol. (3R)-3-Hydroxyacyl-CoA:NADP+ oxidoreductase (EC 1.1.1.36), no gene assigned.
- NADPH + H+ + 3-Oxooctanoyl-CoA ⇌ NADP + (R)-Hydroxyoctanoyl-CoA in the cytosol. (3R)-3-Hydroxyacyl-CoA:NADP+ oxidoreductase (EC 1.1.1.36), no gene assigned.
- PPi + AICAR ⇌ PRPP + C04051 in the cytosol. adenine phosphoribosyltransferase (EC 2.4.2.7), no gene assigned.
- S-Adenosyl-L-methionine + Putrescine → CO2 + 5-Methylthioadenosine + Spermidine in the cytosol. Spermidine synthase, no gene assigned.
- H2O + Crotonyl-CoA ⇌ 3-Hydroxybutyryl-CoA in the cytosol. 3-Hydroxybutyryl-CoA-hydratase, no gene assigned.
- NAD + 3-Hydroxybutyryl-CoA ⇌ NADH + H+ + Acetoacetyl-CoA in the cytosol. 3-Hydroxybutyryl-CoA-reductase, no gene assigned.
- 2 Undecaprenyl-diphospho-N-acetylmuramoyl--N-acetylglucosamine-L-ala-D-glu-meso-2-6-diaminopimeloyl-D-ala-D-ala → 2 H+ + 2 Bactoprenyl diphosphate + two linked disacharide pentapeptide murein units (uncrosslinked, middle of chain) in the cytosol. Peptidoglycan subunit synthesis, no gene assigned.
- ATP + tRNA uridine + C15812 ⇌ PPi + AMP + C15811 + tRNA containing s2U in the cytosol. [enzyme]-S-sulfanylcysteine:tRNA-uridine sulfurtransferase(ATP-hydrolysing) (EC 2.8.1.4), no gene assigned.
- CoA + p-hydroxyphenylpyruvate + 2 ferredoxin (oxidized) 2[4Fe-4S] ⇌ CO2 + H+ + 4-Hydroxyphenylacetyl-CoA + 2 ferredoxin (reduced) 2[4Fe-4S] in the cytosol. indolepyruvate ferredoxin oxidoreductase (hydroxyphenylpyvurate), no gene assigned.
- ferredoxin (reduced) 2[4Fe-4S] ⇌ ferredoxin (oxidized) 2[4Fe-4S] in the cytosol. Ech Hydrogenase, no gene assigned.